Sulfur metabolism in an organism or community that the file does not name
Subsystem of Automatically generated from KEGG database (eljungqvist/eciGEL), a genome-scale metabolic model of an organism or community that the file does not name. It holds 10 reactions and 11 genes.

reaction | equation | compartment | EC | gene rule | PMID
R00508: 3'-phospho-5'-adenylyl sulfate 3'-phosphohydrolase | H2O + 3'-Phosphoadenylyl sulfate -> Orthophosphate + Adenylyl sulfate | cytosol | 3.1.3.7 | IB49_05620 | -
R01283: L-homocysteine hydrogen-sulfide-lyase (deaminating; 2-oxobutanoate-forming) | H2O + L-Homocysteine -> Ammonia + H+ + 2-Oxobutanoate + Hydrogen sulfide | cytosol | 4.4.1.2 | IB49_04570 | -
R02021: adenosine 3',5'-bisphosphate,sulfite:oxidized-thioredoxin oxidoreductase (3'-phosphoadenosine-5'-phosphosulfate -forming) | 3'-Phosphoadenylyl sulfate + Thioredoxin <-> Adenosine 3',5'-bisphosphate + Sulfite + Thioredoxin disulfide | cytosol | 1.8.4.8 | IB49_12610 | -
R00858: hydrogen-sulfide:NADP+ oxidoreductase | 3 NADPH + 3 H+ + Sulfite -> 3 H2O + 3 NADP+ + Hydrogen sulfide | cytosol | 1.8.1.2 | IB49_17440 or IB49_17435 | -
R10206: methanesulfonate,FMNH2:oxygen oxidoreductase | Oxygen + Reduced FMN + Methanesulfonic acid <-> H2O + FMN + Formaldehyde + Sulfite | cytosol | 1.14.14.5, 1.14.14.34 | IB49_08440 or IB49_08425 | -
R10203 | 2 Oxygen + 2 Reduced FMN + Dimethyl sulfone <-> 2 H2O + 2 FMN + Formaldehyde + 3 H+ + Methanesulfonic acid | cytosol | 1.14.14.35 | IB49_08440 | -
R09501: dimethyl sulfide:menaquinone oxidoreductase | Menaquinol + Dimethyl sulfoxide -> H2O + 80 H+ + Dimethyl sulfide + Menaquinone | cytosol | 1.8.5.3 | IB49_10055 | -
R10820: 3-(methylthio)propanoate:CoA ligase (AMP-forming) | ATP + CoA + H+ + 3-(Methylthio)propanoate <-> Diphosphate + AMP + 3-(Methylthio)propanoyl-CoA | cytosol | 6.2.1.44 | IB49_16835 | -
R10936: 3-(methylthio)acryloyl-CoA hydratase | 2 H2O + 3-(Methylthio)acryloyl-CoA -> CoA + CO2 + Acetaldehyde + Methanethiol | cytosol | 4.2.1.155 | IB49_18375 | -
R11130 | FADH2 + 3-(Methylthio)acryloyl-CoA -> FAD + 3-(Methylthio)propanoyl-CoA | cytosol | 1.3.8.- | IB49_09525 | -